Cardiolipin Biosynthesis CL(a-13:0/i-16:0/a-13:0/a-25:0) (SMP0046568, PW047474)

Organism: Homo sapiens
Category: Disease

Summary
Cardiolipin (CL) is an important component of the inner mitochondrial membrane where it constitutes about 20% of the total lipid composition. It is essential for the optimal function of numerous enzymes that are involved in mitochondrial energy metabolism. (Wikipedia) Cardiolipin biosynthesis occurs mainly in the mitochondria, but there also exists an alternative synthesis route for CDP-diacylglycerol that takes place in the endoplasmic reticulum. This second route may supplement this pathway. All membrane-localized enzymes are coloured dark green in the image. First, dihydroxyacetone phosphate (or glycerone phosphate) from glycolysis is used by the cytosolic enzyme glycerol-3-phosphate dehydrogenase [NAD(+)] to synthesize sn-glycerol 3-phosphate. Second, the mitochondrial outer membrane enzyme glycerol-3-phosphate acyltransferase esterifies an acyl-group to the sn-1 position of sn-glycerol 3-phosphate to form 1-acyl-sn-glycerol 3-phosphate (lysophosphatidic acid or LPA). Third, the enzyme 1-acyl-sn-glycerol-3-phosphate acyltransferase converts LPA into phosphatidic acid (PA or 1,2-diacyl-sn-glycerol 3-phosphate) by esterifying an acyl-group to the sn-2 position of the glycerol backbone. PA is then transferred to the inner mitochondrial membrane to continue cardiolipin synthesis. Fourth, magnesium-dependent phosphatidate cytidylyltransferase catalyzes the conversion of PA into CDP-diacylglycerol. Fifth, CDP-diacylglycerol--glycerol-3-phosphate 3-phosphatidyltransferase synthesizes phosphatidylglycerophosphate (PGP). Sixth, phosphatidylglycerophosphatase and protein-tyrosine phosphatase dephosphorylates PGP to form phosphatidylglycerol (PG). Last, cardiolipin synthase catalyzes the synthesis of cardiolipin by transferring a phosphatidyl group from a second CDP-diacylglycerol to PG. It requires a divalent metal cation cofactor. Newly synthesized cardiolipins undergo remodeling, a process carried out by the enzyme tafazzin. A mutated tafazzin gene disrupts this post-synthetic remodeling and causes Barth syndrome (BTHS), an X-linked human disease (PMID: 16973164). BTHS patients seem to lack acyl specificity and consequently, many potential cardiolipin species can exist (PMID: 16226238).

Reactions
1. NADH + Dihydroxyacetone phosphate + Hydrogen Ion => NAD + Glycerol 3-phosphate; enzyme: Glycerol-3-phosphate dehydrogenase [NAD(+)], cytoplasmic (GPD1)
2. Anteisotridecanoyl-CoA + Glycerol 3-phosphate => Coenzyme A + LPA(a-13:0/0:0); enzyme: Glycerol-3-phosphate acyltransferase 1, mitochondrial (GPAM)
3. Isohexadecanoyl-CoA + LPA(a-13:0/0:0) => Coenzyme A + PA(a-13:0/i-16:0); enzyme: 1-acyl-sn-glycerol-3-phosphate acyltransferase epsilon (AGPAT5)
4. Cytidine triphosphate + PA(a-13:0/i-16:0) => CDP-DG(a-13:0/i-16:0) + Pyrophosphate; enzyme: Phosphatidate cytidylyltransferase 2 (CDS2); EC 2.7.7.41
5. CDP-DG(a-13:0/i-16:0) + Glycerol 3-phosphate => Cytidine monophosphate + PGP(a-13:0/i-16:0); enzyme: CDP-diacylglycerol--glycerol-3-phosphate 3-phosphatidyltransferase, mitochondrial (PGS1); EC 2.7.8.5
6. Water + PGP(a-13:0/i-16:0) => Phosphate + PG(a-13:0/i-16:0); enzyme: Phosphatidylglycerophosphatase and protein-tyrosine phosphatase 1 (PTPMT1)
7. CDP-DG(a-13:0/a-25:0) + PG(a-13:0/i-16:0) => Cytidine monophosphate + CL(a-13:0/i-16:0/a-13:0/a-25:0); enzyme: Cardiolipin synthase (CRLS1)

Linked pathways
Glycolysis via Dihydroxyacetone phosphate

Proteins
Phosphatidate cytidylyltransferase 2 (CDS2, O95674); Cardiolipin synthase (CRLS1, Q9UJA2); CDP-diacylglycerol--glycerol-3-phosphate 3-phosphatidyltransferase, mitochondrial (PGS1, Q32NB8); Glycerol-3-phosphate acyltransferase 1, mitochondrial (GPAM, Q9HCL2); Glycerol-3-phosphate dehydrogenase [NAD(+)], cytoplasmic (GPD1, P21695); Phosphatidylglycerophosphatase and protein-tyrosine phosphatase 1 (PTPMT1, Q8WUK0); 1-acyl-sn-glycerol-3-phosphate acyltransferase epsilon (AGPAT5, Q9NUQ2)

Metabolites
Anteisotridecanoyl-CoA; CDP-DG(a-13:0/a-25:0); CDP-DG(a-13:0/i-16:0); CL(a-13:0/i-16:0/a-13:0/a-25:0); Coenzyme A; Cytidine monophosphate; Cytidine triphosphate; Dihydroxyacetone phosphate; Glycerol 3-phosphate; Hydrogen Ion; Isohexadecanoyl-CoA; LPA(a-13:0/0:0); NAD; NADH; PA(a-13:0/i-16:0); PG(a-13:0/i-16:0); PGP(a-13:0/i-16:0); Phosphate; Pyrophosphate; Water

References
PMID 16678169, PMID 21173190, PMID 22409430, PMID 18238778, PMID 16460752, PMID 24549054, PMID 7772607, PMID 14702039, PMID 17974005